Pathway: Ribosome - Candidatus Bathyarchaeota archaeon BA1
KEGG pathway barc03010
Organism: Candidatus Bathyarchaeota archaeon BA1 (Prokaryotes > Archaea > Bathyarchaeota > unclassified Bathyarchaeota)
Projected from a reference pathway through KEGG orthologs, so not all of it need apply to this organism.
Only part of this genome's gene assignments is listed here.
Class: Genetic Information Processing > Translation

## Genes
rpl1 (AOA65_2190): large subunit ribosomal protein L1 [K02863]
AOA65_2191: large subunit ribosomal protein L10 [K02864]
AOA65_2289: large subunit ribosomal protein L10e [K02866]
AOA65_2189: large subunit ribosomal protein L11 [K02867]
AOA65_2194: large subunit ribosomal protein L12 [K02869]
AOA65_0135: large subunit ribosomal protein L14 [K02874]
AOA65_0154: large subunit ribosomal protein L14e [K02875]
AOA65_0150: large subunit ribosomal protein L15 [K02876]
AOA65_1514: large subunit ribosomal protein L15e [K02877]
AOA65_0144: large subunit ribosomal protein L18 [K02881]
AOA65_1552: large subunit ribosomal protein L18e [K02883]
AOA65_0143: large subunit ribosomal protein L19e [K02885]
AOA65_2327: large subunit ribosomal protein L21e [K02889]
AOA65_0129: large subunit ribosomal protein L22 [K02890]
AOA65_0366: large subunit ribosomal protein L23 [K02892]
AOA65_0136: large subunit ribosomal protein L24 [K02895]
AOA65_0131: large subunit ribosomal protein L29 [K02904]
rpl3 (AOA65_0364): large subunit ribosomal protein L3 [K02906]
AOA65_0146: large subunit ribosomal protein L30 [K02907]
AOA65_1211: large subunit ribosomal protein L30e [K02908]
AOA65_2168: large subunit ribosomal protein L31e [K02910]
AOA65_0142: large subunit ribosomal protein L32e [K02912]
AOA65_0630: large subunit ribosomal protein L35Ae [K02917]
AOA65_1461: large subunit ribosomal protein L37Ae [K02921]
AOA65_1356: large subunit ribosomal protein L38e [K02923]
AOA65_2167: large subunit ribosomal protein L39e [K02924]
AOA65_0641: ubiquitin-large subunit ribosomal protein L40e [K02927]
AOA65_2306: large subunit ribosomal protein L44e [K02929]
rpl4 (AOA65_0365): large subunit ribosomal protein L4e [K02930]
rpl5 (AOA65_0139): large subunit ribosomal protein L5 [K02931]
AOA65_1556: small subunit ribosomal protein S11 [K02948]
AOA65_1558: small subunit ribosomal protein S13 [K02952]
AOA65_0134: small subunit ribosomal protein S17 [K02961]
AOA65_1246: small subunit ribosomal protein S17e [K02962]
AOA65_0368: small subunit ribosomal protein S19 [K02965]
AOA65_2165: small subunit ribosomal protein S19e [K02966]
rps2 (AOA65_2109): small subunit ribosomal protein S2 [K02967]
AOA65_1093: small subunit ribosomal protein S24e [K02974]
AOA65_0542: small subunit ribosomal protein S26e [K02976]
AOA65_1094: ubiquitin-small subunit ribosomal protein S27Ae [K02977]
AOA65_2307: small subunit ribosomal protein S27e [K02978]
rps3 (AOA65_0130): small subunit ribosomal protein S3 [K02982]
rps4 (AOA65_1557): small subunit ribosomal protein S4 [K02986]
rps4e (AOA65_0138): small subunit ribosomal protein S4e [K02987]
rps5 (AOA65_0145): small subunit ribosomal protein S5 [K02988]
rps6e (AOA65_1085): small subunit ribosomal protein S6e [K02991]
rps7 (AOA65_1208): small subunit ribosomal protein S7 [K02992]
rps8 (AOA65_0140): small subunit ribosomal protein S8 [K02994]
rps8e (AOA65_1807): small subunit ribosomal protein S8e [K02995]
rps9 (AOA65_1550): small subunit ribosomal protein S9 [K02996]
